Alanine, aspartate and glutamate metabolism in Lactobacillus amylovorus GRL1118
Subsystem of Lactobacillus amylovorus GRL1118 (Tjmoutinho/Lactobacillus), a genome-scale metabolic model of Lactobacillus amylovorus GRL1118. It holds 8 reactions and 9 genes.
The model file names no subsystems; reactions are grouped by the subsystem or pathway that their identifiers have in BiGG, VMH, KEGG or MetaCyc, so a group may be only a fragment of its pathway.

1. Succinate-semialdehyde:NADP+ oxidoreductase (rxn00509_c), EC 1.2.1.16, 1.2.1.79
   H2O + NADP + 4-Oxobutanoate -> NADPH + Succinate + 2 H+  (cytosol)
   Genes: 695562_._4_._peg_._1621

2. N-Acetyl-L-aspartate amidohydrolase (rxn00345_c), EC 3.5.1.15
   H2O + N-Acetyl-L-aspartate <-> Acetate + L-Aspartate  (cytosol)
   Genes: 695562_._4_._peg_._1450 or 695562_._4_._peg_._1451 or 695562_._4_._peg_._1605

3. L-aspartate:L-glutamine amido-ligase (AMP-forming) (rxn00416_c), EC 6.3.5.4
   H2O + ATP + L-Aspartate + L-Glutamine -> PPi + AMP + L-Glutamate + 2 H+ + L-Asparagine  (cytosol)
   Genes: 695562_._4_._peg_._158

4. L-Glutamate:ammonia ligase (ADP-forming) (rxn00187_c), EC 6.3.1.2
   ATP + NH3 + L-Glutamate -> ADP + Phosphate + L-Glutamine + H+  (cytosol)
   Genes: 695562_._4_._peg_._1504

5. L-Aspartate:2-oxoglutarate aminotransferase (rxn00260_c), EC 2.6.1.1
   2-Oxoglutarate + L-Aspartate <-> L-Glutamate + Oxaloacetate  (cytosol)
   Genes: 695562_._4_._peg_._737

6. L-Aspartate:ammonia ligase (AMP-forming) (rxn00340_c), EC 6.3.1.1, 6.3.5.4
   ATP + NH3 + L-Aspartate -> PPi + AMP + 2 H+ + L-Asparagine  (cytosol)
   Genes: 695562_._4_._peg_._1846

7. Succinate-semialdehyde:NAD+ oxidoreductase (rxn00508_c), EC 1.2.1.16, 1.2.1.24
   H2O + NAD + 4-Oxobutanoate -> NADH + Succinate + 2 H+  (cytosol)
   Genes: 695562_._4_._peg_._1621

8. Carbon-dioxide:ammonia ligase (ADP-forming,carbamate-phosphorylating) (rxn00113_c), EC 6.3.4.16, 6.3.4.16-
   H2O + 2 ATP + CO2 + NH3 <-> 2 ADP + Phosphate + 3 H+ + Carbamoylphosphate  (cytosol)
   Genes: 695562_._4_._peg_._236